Novobiocin biosynthesis in Desulfurispirillum indicum (strain ATCC BAA-1389 / S5)
Subsystem of Path2Models BMID000000141389, a genome-scale metabolic model of Desulfurispirillum indicum (strain ATCC BAA-1389 / S5). It holds 2 reactions and 5 genes.
The model assigns no subsystems; reactions are grouped by the KEGG pathway of their KEGG reaction, so a group may be only a fragment of its pathway. Arrows are two-way because the pipeline did not curate directions.

1. L-tyrosine:2-oxoglutarate aminotransferase, EC 2.6.1.1, 2.6.1.5, 2.6.1.57, 2.6.1.9
   2-oxoglutarate + L-tyrosine zwitterion <=> 3-(4-hydroxyphenyl)pyruvate + L-glutamate  (intracellular)
   Genes: Selin_0632 or Selin_0722 or Selin_1653

2. Prephenate:NAD+ oxidoreductase(decarboxylating), EC 1.3.1.12, 1.3.1.43, 1.3.1.52
   prephenate + NAD(+) <=> NADH(2-) + CO(2) + 3-(4-hydroxyphenyl)pyruvate  (intracellular)
   Genes: Selin_0723 or MetaCyc_GHGZ_738_MONOMER